Nucleotide metabolism - Streptococcus sp. KHUD_012
KEGG pathway stkd01232
Organism: Streptococcus sp. KHUD_012
The steps and any description are KEGG's general ones. This genome's genes are matched to them by orthology.
Only part of this genome's gene assignments is listed here.
Class: Pathway map

[Reactions]
* dTMP => dTDP. ATP + dTMP <=> ADP + dTDP (R02094, EC 2.7.4.9). Catalysed by dTMP kinase: tmk (ABVF55_03900).
* Xanthosine 5'-phosphate => GMP. ATP + Xanthosine 5'-phosphate + Ammonia <=> AMP + Diphosphate + GMP (R01230, EC 6.3.5.2). Catalysed by GMP synthase (glutamine-hydrolysing): guaA (ABVF55_06095).
* Xanthosine 5'-phosphate => GMP. ATP + Xanthosine 5'-phosphate + L-Glutamine + H2O <=> AMP + Diphosphate + GMP + L-Glutamate (R01231, EC 6.3.5.2). Catalysed by GMP synthase (glutamine-hydrolysing): guaA.
* Hypoxanthine => IMP. IMP + Diphosphate <=> Hypoxanthine + 5-Phospho-alpha-D-ribose 1-diphosphate (R01132, EC 2.4.2.8). Catalysed by hypoxanthine phosphoribosyltransferase: hpt (ABVF55_01290).
* GMP => IMP. IMP + Ammonia + NADP+ <=> GMP + NADPH + H+ (R01134, EC 1.7.1.7). Catalysed by GMP reductase: guaC (ABVF55_06175).
* Guanine => GMP. GMP + Diphosphate <=> Guanine + 5-Phospho-alpha-D-ribose 1-diphosphate (R01229, EC 2.4.2.8). Catalysed by hypoxanthine phosphoribosyltransferase: hpt.
* Uridine => UMP. ATP + Uridine <=> ADP + UMP (R00964, EC 2.7.1.48). Catalysed by uridine kinase: udk (ABVF55_04815).
* Uridine => UMP. GTP + Uridine <=> GDP + UMP (R00968, EC 2.7.1.48). Catalysed by uridine kinase: udk.
* Cytidine => CMP. ATP + Cytidine <=> ADP + CMP (R00513, EC 2.7.1.48). Catalysed by uridine kinase: udk.
* Cytidine => CMP. GTP + Cytidine <=> GDP + CMP (R00517, EC 2.7.1.48). Catalysed by uridine kinase: udk.
* dUMP => dUDP. ATP + dUMP <=> ADP + dUDP (R02098, EC 2.7.4.9). Catalysed by dTMP kinase: tmk.
* Xanthine => Xanthosine 5'-phosphate. Xanthosine 5'-phosphate + Diphosphate <=> Xanthine + 5-Phospho-alpha-D-ribose 1-diphosphate (R02142, EC 2.4.2.8). Catalysed by hypoxanthine phosphoribosyltransferase: hpt.
